One subsystem of KEGG-2 (Salb-GEM), a genome-scale metabolic model of Streptomyces albus J1074: 6 reactions and 10 genes.

1. salicylate,NADH:oxygen oxidoreductase (1-hydroxylating, decarboxylating), EC 1.14.13.1
   NADH + Oxygen + H+ + Salicylate <-> H2O + NAD+ + CO2 + Catechol  (system)
   Genes: WP_015508210.1
   Note: Included by getKEGGModelFromOrganism (using HMMs)

2. salicylate,NADH:oxygen oxidoreductase (1-hydroxylating,decarboxylating), EC 1.14.13.1
   NADH + Oxygen + H+ + 3-Methylsalicylate <-> H2O + NAD+ + CO2 + 2,3-Dihydroxytoluene  (system)
   Genes: WP_015508210.1
   Note: Included by getKEGGModelFromOrganism (using HMMs)

3. 1-hydroxymethylnaphthalene:NAD+ oxidoreductase, EC 1.1.1.1
   NAD+ + 1-Hydroxymethylnaphthalene <-> NADH + H+ + 1-Naphthaldehyde  (system)
   Genes: WP_003947267.1 or WP_015508313.1 or WP_015507862.1 or WP_003946788.1 or WP_003949273.1 or WP_015507807.1 or WP_003951372.1 or WP_003948913.1 or WP_008405136.1
   Note: Included by getKEGGModelFromOrganism (using HMMs)

4. (2-naphthyl)methanol:NAD+ oxidoreductase, EC 1.1.1.1
   NAD+ + (2-Naphthyl)methanol <-> NADH + H+ + 2-Naphthaldehyde  (system)
   Genes: WP_003947267.1 or WP_015508313.1 or WP_015507862.1 or WP_003946788.1 or WP_003949273.1 or WP_015507807.1 or WP_003951372.1 or WP_003948913.1 or WP_008405136.1
   Note: Included by getKEGGModelFromOrganism (using HMMs)

5. salicylate,NADH:oxygen oxidoreductase (1-hydroxylating,decarboxylating), EC 1.14.13.1
   NADH + Oxygen + H+ + 4-Hydroxymethylsalicylate <-> H2O + NAD+ + CO2 + 4-Hydroxymethylcatechol  (system)
   Genes: WP_015508210.1
   Note: Included by getKEGGModelFromOrganism (using HMMs)

6. salicylate,NADH:oxygen oxidoreductase (1-hydroxylating,decarboxylating), EC 1.14.13.1
   NADH + Oxygen + H+ + 4-Methylsalicylate <-> H2O + NAD+ + CO2 + 4-Methylcatechol  (system)
   Genes: WP_015508210.1
   Note: Included by getKEGGModelFromOrganism (using HMMs)

Subsystem: Naphthalene degradation